One subsystem of AGORA2 Salmonella enterica subsp enterica serovar Enteritidis str 53 407, a genome-scale metabolic model of Salmonella enterica subsp enterica serovar Enteritidis str 53 407, version 2.01: 203 reactions and 68 genes (part 1 of 2).

- 1-Alkenyl-2-acylglycerol + CDPcholine ⇌ Choline plasmalogen + CMP + H+ in the cytosol. CDPcholine:1-alkenyl-2-acylglycerol cholinephosphotransferase, encoded by WP_000039997.1.
- 1-alkyl-sn-glycerol 3-phosphate(1-) + Acetyl-CoA + H+ ⇌ 2-Acetyl-1-alkyl-sn-glycero-3-phosphate + CoA in the cytosol. Acetyl-CoA:1-alkyl-sn-glycero-3-phosphate 2-O-acetyltransferase, encoded by WP_001263889.1 or SEEE3407_RS30830.
- 14-methyl-hexa-decanoyl-ACP + CoA ⇌ acyl carrier protein + fa12coa,Anteiso-C17:0 CoA Anteisoheptadecanoyl-CoA in the cytosol. 14-methyl-hexa-decanoyl-ACP[acyl-carrier-protein] transferase (EC 2.3.1.180), encoded by WP_000191342.1 or SEEE3407_RS31405.
- 2-methylbutanoyl-CoA(4-) + acyl carrier protein ⇌ 2-methylbutanoyl-ACP,2-methylbutyryl-ACP + CoA in the cytosol. 2-methylbutanoyl-CoA[acyl-carrier-protein] transferase (EC 2.3.1.180), encoded by SEEE3407_RS31405 or WP_000191342.1.
- 12-methyl-tetra-decanoyl-ACP + CoA ⇌ acyl carrier protein + fa4coa,Anteiso-C15:0 CoA Anteisopentadecanoyl-CoA in the cytosol. 12-methyl-tetra-decanoyl-ACP[acyl-carrier-protein] transferase (EC 2.3.1.180), encoded by WP_000191342.1 or SEEE3407_RS31405.
- acyl carrier protein + isobutyryl-CoA(4-) ⇌ 2-methylpropionyl-ACP,isobutyryl-ACP + CoA in the cytosol. 2-methylpropionyl-CoA[acyl-carrier-protein] transferase (EC 2.3.1.180), encoded by WP_000191342.1 or SEEE3407_RS31405.
- 14-methyl-pentadecanoyl-ACP + CoA ⇌ acyl carrier protein + fa6coa,Iso-C16:0 CoA Isohexadecanoyl-CoA in the cytosol. 14-methyl-pentadecanoyl-ACP[acyl-carrier-protein] transferase (EC 2.3.1.180), encoded by SEEE3407_RS31405 or WP_000191342.1.
- 15-methyl-hexa-decanoyl-ACP + CoA ⇌ acyl carrier protein + fa11coa, Iso-C17:0 CoA Isoheptadecanoyl-CoA in the cytosol. 15-methyl-hexa-decanoyl-ACP[acyl-carrier-protein] transferase (EC 2.3.1.180), encoded by WP_000191342.1 or SEEE3407_RS31405.
- 13-methyl-tetra-decanoyl-ACP + CoA ⇌ acyl carrier protein + fa3coa,Iso-C15:0 CoA Isopentadecanoyl-CoA in the cytosol. 13-methyl-tetra-decanoyl-ACP[acyl-carrier-protein] transferase (EC 2.3.1.180), encoded by WP_000191342.1 or SEEE3407_RS31405.
- 12-methyl-tridecanoyl-ACP + CoA ⇌ acyl carrier protein + fa1coa,Iso-C14:0 CoA Isotetradecanoyl-CoA in the cytosol. 12-methyl-tridecanoyl-ACP[acyl-carrier-protein] transferase (EC 2.3.1.180), encoded by SEEE3407_RS31405 or WP_000191342.1.
- acyl carrier protein + Isovaleryl-CoA ⇌ 3-methylbutanoyl-ACP,isovaleryl-ACP + CoA in the cytosol. 3-methylbutanoyl-CoA[acyl-carrier-protein] transferase (EC 2.3.1.180), encoded by WP_000191342.1 or SEEE3407_RS31405.
- CoA + Palmitoyl-ACP (n-C16:0ACP) ⇌ acyl carrier protein + Palmitoyl-CoA (n-C16:0CoA) in the cytosol. hexadecanoyl-ACP[acyl-carrier-protein] transferase (EC 2.3.1.180), encoded by SEEE3407_RS31405 or WP_000191342.1.
- CoA + Octadecanoyl-ACP (n-C18:0ACP) ⇌ acyl carrier protein + Stearoyl-CoA (n-C18:0CoA) in the cytosol. stearyl-ACP[acyl-carrier-protein] transferase (EC 2.3.1.180), encoded by SEEE3407_RS31405 or WP_000191342.1.
- CoA + Myristoyl-ACP (n-C14:0ACP) ⇌ acyl carrier protein + Tetradecanoyl-CoA (n-C14:0CoA) in the cytosol. tetradecanoyl-ACP[acyl-carrier-protein] transferase (EC 2.3.1.180), encoded by SEEE3407_RS31405 or WP_000191342.1.
- 1-tetradecanoyl-sn-glycerol 3-phosphate + Tetradecanoyl-CoA (n-C14:0CoA) → CoA + 1,2-ditetradecanoyl-sn-glycerol 3-phosphate in the cytosol. myristoyl-1-acylglycerol-3-phosphate O-acyltransferase (EC 2.3.1.51), encoded by SEEE3407_RS45380 or WP_000965730.1.
- CTP + H+ + 1,2-ditetradecanoyl-sn-glycerol 3-phosphate → CDP-1,2-ditetradecanoylglycerol + Diphosphate in the cytosol. CDP-diacylglycerol synthetase (n-C14:0) (EC 2.7.7.41), encoded by SEEE3407_RS43620 or WP_000922422.1.
- CDP-1,2-ditetradecanoylglycerol + H2O → CMP + 2 H+ + 1,2-ditetradecanoyl-sn-glycerol 3-phosphate in the cytosol. CDP-Diacylglycerol pyrophostatase (n-C14:0) (EC 3.6.1.26), encoded by SEEE3407_RS26695 or WP_000750762.1.
- CDP-1,2-ditetradecanoylglycerol + Glycerol 3-phosphate → CMP + H+ + Phosphatidylglycerophosphate (ditetradecanoyl, n-C14:0) in the cytosol. Phosphatidylglycerol synthase (n-C14:0) (EC 2.7.8.5), encoded by WP_001160192.1 or SEEE3407_RS36260.
- H2O + Phosphatidylglycerophosphate (ditetradecanoyl, n-C14:0) → Phosphatidylglycerol (ditetradecanoyl, n-C14:0) + phosphate in the cytosol. phosphatidylglycerol phosphate phosphatase (n-C14:0) (EC 3.1.3.27), encoded by (SEEE3407_RS41245 or WP_000154063.1) or (SEEE3407_RS35025 or WP_000948651.1).
- 2 Phosphatidylglycerol (ditetradecanoyl, n-C14:0) ⇌ cardiolipin (tetratetradecanoyl, n-C14:0) + Glycerol in the cytosol. myristoyl-cardiolipin synthase (EC 2.7.8.-), encoded by SEEE3407_RS35165 or SEEE3407_RS39990.
- 2 Phosphatidylglycerol (dihexadecanoyl, n-C16:0) ⇌ cardiolipin (tetrahexadecanoyl, n-C16:0) + Glycerol in the cytosol. palmitoyl-cardiolipin synthase (EC 2.7.8.-), encoded by SEEE3407_RS39990 or SEEE3407_RS35165.
- 2 Phosphatidylglycerol (dioctadecanoyl, n-C18:0) ⇌ cardiolipin (tetraoctadecanoyl, n-C18:0) + Glycerol in the cytosol. stearoyl-cardiolipin synthase (EC 2.7.8.-), encoded by SEEE3407_RS35165 or SEEE3407_RS39990.
- 2 Phosphatidylglycerol (12-methyl-tetradecanoyl, anteiso-C15) ⇌ cardiolipin (12-methyl-tetradecanoyl, anteiso-C15) + Glycerol in the cytosol. anteisopentadecanoyl-cardiolipin synthase (EC 2.7.8.-), encoded by SEEE3407_RS35165 or SEEE3407_RS39990.
- 2 Phosphatidylglycerol (14-methyl-hexadecanoyl, anteiso-C17) ⇌ cardiolipin (14-methyl-hexadecanoyl, anteiso-C17) + Glycerol in the cytosol. anteisoheptadecanoyl-cardiolipin synthase (EC 2.7.8.-), encoded by SEEE3407_RS35165 or SEEE3407_RS39990.
- 2 Phosphatidylglycerol (12-methyltridecanoyl, iso-C14) ⇌ cardiolipin (12-methyl-tridecanoyl, iso-C14) + Glycerol in the cytosol. isotetradecanoyl-cardiolipin synthase (EC 2.7.8.-), encoded by SEEE3407_RS39990 or SEEE3407_RS35165.
- 2 Phosphatidylglycerol (13-methyltetradecanoyl, iso-C15) ⇌ cardiolipin (13-methyl-tetradecanoyl, iso-C15) + Glycerol in the cytosol. isopentadecanoyl-cardiolipin synthase (EC 2.7.8.-), encoded by SEEE3407_RS39990 or SEEE3407_RS35165.
- 2 Phosphatidylglycerol (14-methylpentadecanoyl, iso-C16) ⇌ cardiolipin (14-methyl-pentadecanoyl, iso-C16) + Glycerol in the cytosol. isohexadecanoyl-cardiolipin synthase (EC 2.7.8.-), encoded by SEEE3407_RS39990 or SEEE3407_RS35165.
- 2 Phosphatidylglycerol (15-methyl-hexadecanoyl, iso-C17) ⇌ cardiolipin (15-methyl-hexadecanoyl, iso-C17) + Glycerol in the cytosol. isoheptadecanoyl-cardiolipin synthase (EC 2.7.8.-), encoded by SEEE3407_RS39990 or SEEE3407_RS35165.
- Glycerol + NAD+ → glycerone + H+ + NADH in the cytosol. Glycerol dehydrogenase (EC 1.1.1.6), encoded by (WP_000258844.1 or WP_000374031.1 or SEEE3407_RS37580 or SEEE3407_RS26465 or SEEE3407_RS38400) or (WP_000258844.1 or WP_000374031.1 or SEEE3407_RS38400 or SEEE3407_RS26465 or SEEE3407_RS37580).
- ATP + Glycerol → ADP + Glycerol 3-phosphate + H+ in the cytosol. Glycerol Kinase (EC 2.7.1.30), encoded by SEEE3407_RS26590 or WP_000136809.1.
- Dodecanoyl-ACP (n-C12:0ACP) + Glycerol 3-phosphate → 1-acyl-sn-glycerol 3-phosphate(2-) + acyl carrier protein in the cytosol. glycerol-3-phosphate acyltransferase (C12:0) (EC 2.3.1.15), encoded by (SEEE3407_RS28735 or WP_001272784.1) or (SEEE3407_RS45545 and SEEE3407_RS31415).
- 1-acyl-sn-glycerol 3-phosphate(2-) + Dodecanoyl-ACP (n-C12:0ACP) → acyl carrier protein + 1,2-didodecanoyl-sn-glycerol 3-phosphate in the cytosol. 1-tetradecanoyl-sn-glycerol 3-phosphate O-acyltransferase (n-C12:0) (EC 2.3.1.51), encoded by SEEE3407_RS45380 or WP_000965730.1.
- CTP + H+ + 1,2-didodecanoyl-sn-glycerol 3-phosphate → CDP-1,2-didodecanoylglycerol + Diphosphate in the cytosol. CDP-diacylglycerol synthetase (n-C12:0) (EC 2.7.7.41), encoded by WP_000922422.1 or SEEE3407_RS43620.
- CDP-1,2-didodecanoylglycerol + H2O → CMP + 2 H+ + 1,2-didodecanoyl-sn-glycerol 3-phosphate in the cytosol. CDP-Diacylglycerol pyrophostatase (n-C12:0) (EC 3.6.1.26), encoded by SEEE3407_RS26695 or WP_000750762.1.
- CDP-1,2-didodecanoylglycerol + Glycerol 3-phosphate → CMP + H+ + Phosphatidylglycerophosphate (didodecanoyl, n-C12:0) in the cytosol. Phosphatidylglycerol synthase (n-C12:0) (EC 2.7.8.5), encoded by WP_001160192.1 or SEEE3407_RS36260.
- H2O + Phosphatidylglycerophosphate (didodecanoyl, n-C12:0) → Phosphatidylglycerol (didodecanoyl, n-C12:0) + phosphate in the cytosol. phosphatidylglycerol phosphate phosphatase (n-C14:0) (EC 3.1.3.27), encoded by (SEEE3407_RS41245 or WP_000154063.1) or (SEEE3407_RS35025 or WP_000948651.1).
- CDP-1,2-didodecanoylglycerol + L-serine → CMP + H+ + phosphatidylserine (didodecanoyl, n-C12:0) in the cytosol. Phosphatidylserine syntase (n-C12:0) (EC 2.7.8.8), encoded by SEEE3407_RS27520.
- H+ + phosphatidylserine (didodecanoyl, n-C12:0) → CO2 + phosphatidylethanolamine (didodecanoyl, n-C12:0) in the cytosol. Phosphatidylserine decarboxylase (n-C12:0) (EC 4.1.1.65), encoded by SEEE3407_RS29265.
- 1-acyl-sn-glycerol 3-phosphate(2-) + H2O → laurate + Glycerol 3-phosphate + H+ in the cytosol. Lysophospholipase L1 (2-acylglycerophosphotidate, n-C12:0) (EC 3.1.1.5), encoded by SEEE3407_RS24630 or WP_000487682.1.
- Glycerol 3-phosphate + Myristoyl-ACP (n-C14:0ACP) → 1-tetradecanoyl-sn-glycerol 3-phosphate + acyl carrier protein in the cytosol. glycerol-3-phosphate acyltransferase (C14:0) (EC 2.3.1.15), encoded by (WP_001272784.1 or SEEE3407_RS28735) or (SEEE3407_RS45545 and SEEE3407_RS31415).
- 1-tetradecanoyl-sn-glycerol 3-phosphate + Myristoyl-ACP (n-C14:0ACP) → acyl carrier protein + 1,2-ditetradecanoyl-sn-glycerol 3-phosphate in the cytosol. 1-tetradecanoyl-sn-glycerol 3-phosphate O-acyltransferase (n-C14:0) (EC 2.3.1.51), encoded by SEEE3407_RS45380 or WP_000965730.1.
- 1-tetradecanoyl-sn-glycerol 3-phosphate + H2O → Glycerol 3-phosphate + H+ + tetradecanoate (n-C14:0) in the cytosol. Lysophospholipase L1 (2-acylglycerophosphotidate, n-C14:0) (EC 3.1.1.5), encoded by WP_000487682.1 or SEEE3407_RS24630.
- Glycerol 3-phosphate + cis-tetradec-7-enoyl-[acyl-carrier protein] (n-C14:1) → 1-tetradec-7-enoyl-sn-glycerol 3-phosphate + acyl carrier protein in the cytosol. glycerol-3-phosphate acyltransferase (C14:1) (EC 2.3.1.15), encoded by (WP_001272784.1 or SEEE3407_RS28735) or (SEEE3407_RS31415 and SEEE3407_RS45545).
- 1-tetradec-7-enoyl-sn-glycerol 3-phosphate + cis-tetradec-7-enoyl-[acyl-carrier protein] (n-C14:1) → acyl carrier protein + 1,2-ditetradec-7-enoyl-sn-glycerol 3-phosphate in the cytosol. 1-tetradec-7-enoyl-sn-glycerol 3-phosphate O-acyltransferase (n-C14:1) (EC 2.3.1.51), encoded by SEEE3407_RS45380 or WP_000965730.1.
- CTP + H+ + 1,2-ditetradec-7-enoyl-sn-glycerol 3-phosphate → CDP-1,2-ditetradec-7-enoylglycerol + Diphosphate in the cytosol. CDP-diacylglycerol synthetase (n-C14:1) (EC 2.7.7.41), encoded by WP_000922422.1 or SEEE3407_RS43620.
- CDP-1,2-ditetradec-7-enoylglycerol + H2O → CMP + 2 H+ + 1,2-ditetradec-7-enoyl-sn-glycerol 3-phosphate in the cytosol. CDP-Diacylglycerol pyrophostatase (n-C14:1) (EC 3.6.1.26), encoded by WP_000750762.1 or SEEE3407_RS26695.
- CDP-1,2-ditetradec-7-enoylglycerol + Glycerol 3-phosphate → CMP + H+ + Phosphatidylglycerophosphate (ditetradec-7-enoyl, n-C14:1) in the cytosol. Phosphatidylglycerol synthase (n-C14:1) (EC 2.7.8.5), encoded by SEEE3407_RS36260 or WP_001160192.1.
- H2O + Phosphatidylglycerophosphate (ditetradec-7-enoyl, n-C14:1) → Phosphatidylglycerol (ditetradec-7-enoyl, n-C14:1) + phosphate in the cytosol. phosphatidylglycerol phosphate phosphatase (n-C14:1) (EC 3.1.3.27), encoded by (WP_000154063.1 or SEEE3407_RS41245) or (WP_000948651.1 or SEEE3407_RS35025).
- CDP-1,2-ditetradec-7-enoylglycerol + L-serine → CMP + H+ + phosphatidylserine (ditetradec-7-enoyl, n-C14:1) in the cytosol. Phosphatidylserine syntase (n-C14:1) (EC 2.7.8.8), encoded by SEEE3407_RS27520.
- H+ + phosphatidylserine (ditetradec-7-enoyl, n-C14:1) → CO2 + phosphatidylethanolamine (ditetradec-7-enoyl, n-C14:1) in the cytosol. Phosphatidylserine decarboxylase (n-C14:1) (EC 4.1.1.65), encoded by SEEE3407_RS29265.
- 1-tetradec-7-enoyl-sn-glycerol 3-phosphate + H2O → Glycerol 3-phosphate + H+ + tetradecenoate (n-C14:1) in the cytosol. Lysophospholipase L1 (2-acylglycerophosphotidate, n-C14:1) (EC 3.1.1.5), encoded by SEEE3407_RS24630 or WP_000487682.1.
- Glycerol 3-phosphate + Palmitoyl-ACP (n-C16:0ACP) → 1-hexadecanoyl-sn-glycerol 3-phosphate + acyl carrier protein in the cytosol. glycerol-3-phosphate acyltransferase (C16:0) (EC 2.3.1.15), encoded by (SEEE3407_RS28735 or WP_001272784.1) or (SEEE3407_RS31415 and SEEE3407_RS45545).
- 1-hexadecanoyl-sn-glycerol 3-phosphate + Palmitoyl-CoA (n-C16:0CoA) → CoA + 1,2-dihexadecanoyl-sn-glycerol 3-phosphate in the cytosol. palmitoyl-1-acylglycerol-3-phosphate O-acyltransferase (EC 2.3.1.51), encoded by SEEE3407_RS45380 or WP_000965730.1.
- CTP + H+ + 1,2-dihexadecanoyl-sn-glycerol 3-phosphate → CDP-1,2-dihexadecanoylglycerol + Diphosphate in the cytosol. CDP-diacylglycerol synthetase (n-C16:0) (EC 2.7.7.41), encoded by SEEE3407_RS43620 or WP_000922422.1.
- CDP-1,2-dihexadecanoylglycerol + H2O → CMP + 2 H+ + 1,2-dihexadecanoyl-sn-glycerol 3-phosphate in the cytosol. CDP-Diacylglycerol pyrophostatase (n-C16:0) (EC 3.6.1.26), encoded by SEEE3407_RS26695 or WP_000750762.1.
- CDP-1,2-dihexadecanoylglycerol + Glycerol 3-phosphate → CMP + H+ + Phosphatidylglycerophosphate (dihexadecanoyl, n-C16:0) in the cytosol. Phosphatidylglycerol synthase (n-C16:0) (EC 2.7.8.5), encoded by WP_001160192.1 or SEEE3407_RS36260.
- H2O + Phosphatidylglycerophosphate (dihexadecanoyl, n-C16:0) → Phosphatidylglycerol (dihexadecanoyl, n-C16:0) + phosphate in the cytosol. phosphatidylglycerol phosphate phosphatase (n-C16:0) (EC 3.1.3.27), encoded by (WP_000154063.1 or SEEE3407_RS41245) or (WP_000948651.1 or SEEE3407_RS35025).
- CDP-1,2-dihexadecanoylglycerol + L-serine → CMP + H+ + phosphatidylserine (dihexadecanoyl, n-C16:0) in the cytosol. Phosphatidylserine syntase (n-C16:0) (EC 2.7.8.8), encoded by SEEE3407_RS27520.
- H+ + phosphatidylserine (dihexadecanoyl, n-C16:0) → CO2 + phosphatidylethanolamine (dihexadecanoyl, n-C16:0) in the cytosol. Phosphatidylserine decarboxylase (n-C16:0) (EC 4.1.1.65), encoded by SEEE3407_RS29265.
- 1-hexadecanoyl-sn-glycerol 3-phosphate + Palmitoyl-ACP (n-C16:0ACP) → acyl carrier protein + 1,2-dihexadecanoyl-sn-glycerol 3-phosphate in the cytosol. 1-hexadecanoyl-sn-glycerol 3-phosphate O-acyltransferase (n-C16:0) (EC 2.3.1.51), encoded by WP_000965730.1 or SEEE3407_RS45380.
- 1-hexadecanoyl-sn-glycerol 3-phosphate + H2O → Glycerol 3-phosphate + H+ + Hexadecanoate (n-C16:0) in the cytosol. Lysophospholipase L1 (2-acylglycerophosphotidate, n-C16:0) (EC 3.1.1.5), encoded by SEEE3407_RS24630 or WP_000487682.1.
- Glycerol 3-phosphate + cis-hexadec-9-enoyl-[acyl-carrier protein] (n-C16:1) → 1-hexadec-9-enoyl-sn-glycerol 3-phosphate + acyl carrier protein in the cytosol. glycerol-3-phosphate acyltransferase (C16:1) (EC 2.3.1.15), encoded by (WP_001272784.1 or SEEE3407_RS28735) or (SEEE3407_RS31415 and SEEE3407_RS45545).
- 1-hexadec-9-enoyl-sn-glycerol 3-phosphate + cis-hexadec-9-enoyl-[acyl-carrier protein] (n-C16:1) → acyl carrier protein + 1,2-dihexadec-9-enoyl-sn-glycerol 3-phosphate in the cytosol. 1-hexadec-7-enoyl-sn-glycerol 3-phosphate O-acyltransferase (n-C16:1) (EC 2.3.1.51), encoded by SEEE3407_RS45380 or WP_000965730.1.
- CTP + H+ + 1,2-dihexadec-9-enoyl-sn-glycerol 3-phosphate → CDP-1,2-dihexadec-9-enoylglycerol + Diphosphate in the cytosol. CDP-diacylglycerol synthetase (n-C16:1) (EC 2.7.7.41), encoded by WP_000922422.1 or SEEE3407_RS43620.
- CDP-1,2-dihexadec-9-enoylglycerol + H2O → CMP + 2 H+ + 1,2-dihexadec-9-enoyl-sn-glycerol 3-phosphate in the cytosol. CDP-Diacylglycerol pyrophostatase (n-C16:1) (EC 3.6.1.26), encoded by SEEE3407_RS26695 or WP_000750762.1.
- CDP-1,2-dihexadec-9-enoylglycerol + Glycerol 3-phosphate → CMP + H+ + Phosphatidylglycerophosphate (dihexadec-9-enoyl, n-C16:1) in the cytosol. Phosphatidylglycerol synthase (n-C16:1) (EC 2.7.8.5), encoded by SEEE3407_RS36260 or WP_001160192.1.
- H2O + Phosphatidylglycerophosphate (dihexadec-9-enoyl, n-C16:1) → Phosphatidylglycerol (dihexadec-9-enoyl, n-C16:1) + phosphate in the cytosol. phosphatidylglycerol phosphate phosphatase (n-C16:1) (EC 3.1.3.27), encoded by (WP_000154063.1 or SEEE3407_RS41245) or (SEEE3407_RS35025 or WP_000948651.1).
- CDP-1,2-dihexadec-9-enoylglycerol + L-serine → CMP + H+ + phosphatidylserine (dihexadec-9-enoyl, n-C16:1) in the cytosol. Phosphatidylserine syntase (n-C16:1) (EC 2.7.8.8), encoded by SEEE3407_RS27520.
- H+ + phosphatidylserine (dihexadec-9-enoyl, n-C16:1) → CO2 + phosphatidylethanolamine (dihexadec-9enoyl, n-C16:1) in the cytosol. Phosphatidylserine decarboxylase (n-C16:1) (EC 4.1.1.65), encoded by SEEE3407_RS29265.
- 1-hexadec-9-enoyl-sn-glycerol 3-phosphate + H2O → Glycerol 3-phosphate + H+ + Hexadecenoate (n-C16:1) in the cytosol. Lysophospholipase L1 (2-acylglycerophosphotidate, n-C16:1) (EC 3.1.1.5), encoded by WP_000487682.1 or SEEE3407_RS24630.
- Glycerol 3-phosphate + Octadecanoyl-ACP (n-C18:0ACP) → 1-octadecanoyl-sn-glycerol 3-phosphate + acyl carrier protein in the cytosol. glycerol-3-phosphate acyltransferase (C18:0) (EC 2.3.1.15), encoded by (SEEE3407_RS28735 or WP_001272784.1) or (SEEE3407_RS45545 and SEEE3407_RS31415).
- 1-octadecanoyl-sn-glycerol 3-phosphate + Stearoyl-CoA (n-C18:0CoA) → CoA + 1,2-dioctadecanoyl-sn-glycerol 3-phosphate in the cytosol. stearoyl-1-acylglycerol-3-phosphate O-acyltransferase (EC 2.3.1.51), encoded by WP_000965730.1 or SEEE3407_RS45380.
- CTP + H+ + 1,2-dioctadecanoyl-sn-glycerol 3-phosphate → CDP-1,2-dioctadecanoylglycerol + Diphosphate in the cytosol. CDP-diacylglycerol synthetase (n-C18:0) (EC 2.7.7.41), encoded by SEEE3407_RS43620 or WP_000922422.1.
- CDP-1,2-dioctadecanoylglycerol + H2O → CMP + 2 H+ + 1,2-dioctadecanoyl-sn-glycerol 3-phosphate in the cytosol. CDP-Diacylglycerol pyrophostatase (n-C18:0) (EC 3.6.1.26), encoded by WP_000750762.1 or SEEE3407_RS26695.
- CDP-1,2-dioctadecanoylglycerol + Glycerol 3-phosphate → CMP + H+ + Phosphatidylglycerophosphate (dioctadecanoyl, n-C18:0) in the cytosol. Phosphatidylglycerol synthase (n-C18:0) (EC 2.7.8.5), encoded by WP_001160192.1 or SEEE3407_RS36260.
- H2O + Phosphatidylglycerophosphate (dioctadecanoyl, n-C18:0) → Phosphatidylglycerol (dioctadecanoyl, n-C18:0) + phosphate in the cytosol. phosphatidylglycerol phosphate phosphatase (n-C18:0) (EC 3.1.3.27), encoded by (WP_000154063.1 or SEEE3407_RS41245) or (WP_000948651.1 or SEEE3407_RS35025).
- CDP-1,2-dioctadecanoylglycerol + L-serine → CMP + H+ + phosphatidylserine (dioctadecanoyl, n-C18:0) in the cytosol. Phosphatidylserine syntase (n-C18:0) (EC 2.7.8.8), encoded by SEEE3407_RS27520.
- H+ + phosphatidylserine (dioctadecanoyl, n-C18:0) → CO2 + phosphatidylethanolamine (dioctadecanoyl, n-C18:0) in the cytosol. Phosphatidylserine decarboxylase (n-C18:0) (EC 4.1.1.65), encoded by SEEE3407_RS29265.
- 1-octadecanoyl-sn-glycerol 3-phosphate + Octadecanoyl-ACP (n-C18:0ACP) → acyl carrier protein + 1,2-dioctadecanoyl-sn-glycerol 3-phosphate in the cytosol. 1-octadecanoyl-sn-glycerol 3-phosphate O-acyltransferase (n-C18:0) (EC 2.3.1.51), encoded by WP_000965730.1 or SEEE3407_RS45380.
- 1-octadecanoyl-sn-glycerol 3-phosphate + H2O → Glycerol 3-phosphate + H+ + octadecanoate (n-C18:0) in the cytosol. Lysophospholipase L1 (2-acylglycerophosphotidate, n-C18:0) (EC 3.1.1.5), encoded by WP_000487682.1 or SEEE3407_RS24630.
- Glycerol 3-phosphate + cis-octadec-11-enoyl-[acyl-carrier protein] (n-C18:1) → 1-octadec-11-enoyl-sn-glycerol 3-phosphate + acyl carrier protein in the cytosol. glycerol-3-phosphate acyltransferase (C18:1) (EC 2.3.1.15), encoded by (WP_001272784.1 or SEEE3407_RS28735) or (SEEE3407_RS45545 and SEEE3407_RS31415).
- 1-octadec-11-enoyl-sn-glycerol 3-phosphate + cis-octadec-11-enoyl-[acyl-carrier protein] (n-C18:1) → acyl carrier protein + 1,2-dioctadec-11-enoyl-sn-glycerol 3-phosphate in the cytosol. 1-octadec-7-enoyl-sn-glycerol 3-phosphate O-acyltransferase (n-C18:1) (EC 2.3.1.51), encoded by SEEE3407_RS45380 or WP_000965730.1.
- CTP + H+ + 1,2-dioctadec-11-enoyl-sn-glycerol 3-phosphate → CDP-1,2-dioctadec-11-enoylglycerol + Diphosphate in the cytosol. CDP-diacylglycerol synthetase (n-C18:1) (EC 2.7.7.41), encoded by WP_000922422.1 or SEEE3407_RS43620.
- CDP-1,2-dioctadec-11-enoylglycerol + H2O → CMP + 2 H+ + 1,2-dioctadec-11-enoyl-sn-glycerol 3-phosphate in the cytosol. CDP-Diacylglycerol pyrophostatase (n-C18:1) (EC 3.6.1.26), encoded by SEEE3407_RS26695 or WP_000750762.1.
- CDP-1,2-dioctadec-11-enoylglycerol + Glycerol 3-phosphate → CMP + H+ + Phosphatidylglycerophosphate (dioctadec-11-enoyl, n-C18:1) in the cytosol. Phosphatidylglycerol synthase (n-C18:1) (EC 2.7.8.5), encoded by SEEE3407_RS36260 or WP_001160192.1.
- H2O + Phosphatidylglycerophosphate (dioctadec-11-enoyl, n-C18:1) → Phosphatidylglycerol (dioctadec-11-enoyl, n-C18:1) + phosphate in the cytosol. phosphatidylglycerol phosphate phosphatase (n-C18:1) (EC 3.1.3.27), encoded by (SEEE3407_RS41245 or WP_000154063.1) or (SEEE3407_RS35025 or WP_000948651.1).
- CDP-1,2-dioctadec-11-enoylglycerol + L-serine → CMP + H+ + phosphatidylserine (dioctadec-11-enoyl, n-C18:1) in the cytosol. Phosphatidylserine syntase (n-C18:1) (EC 2.7.8.8), encoded by SEEE3407_RS27520.
- H+ + phosphatidylserine (dioctadec-11-enoyl, n-C18:1) → CO2 + phosphatidylethanolamine (dioctadec-11-enoyl, n-C18:1) in the cytosol. Phosphatidylserine decarboxylase (n-C18:1) (EC 4.1.1.65), encoded by SEEE3407_RS29265.
- 1-octadec-11-enoyl-sn-glycerol 3-phosphate + H2O → Glycerol 3-phosphate + H+ + octadecenoate (n-C18:1) in the cytosol. Lysophospholipase L1 (2-acylglycerophosphotidate, n-C18:1) (EC 3.1.1.5), encoded by SEEE3407_RS24630 or WP_000487682.1.
- fa4coa,Anteiso-C15:0 CoA Anteisopentadecanoyl-CoA + Glycerol 3-phosphate + H+ → 1-anteisopentadecanoyl-sn-glycerol 3-phosphate (12-methyl-tetradecanoyl, anteiso-C15) + CoA in the cytosol. anteisopentadecanoyl-glycerol-3-phosphate O-acyltransferase (EC 2.3.1.15), encoded by (SEEE3407_RS28735 or WP_001272784.1) or (SEEE3407_RS31415 and SEEE3407_RS45545).
- 1-anteisopentadecanoyl-sn-glycerol 3-phosphate (12-methyl-tetradecanoyl, anteiso-C15) + fa4coa,Anteiso-C15:0 CoA Anteisopentadecanoyl-CoA → CoA + H+ + 1,2-dianteisopentadecanoyl-sn-glycerol 3-phosphate (12-methyl-tetradecanoyl, anteiso-C15) in the cytosol. anteisopentadecanoyl-1-acylglycerol-3-phosphate O-acyltransferase (EC 2.3.1.51), encoded by SEEE3407_RS45380 or WP_000965730.1.
- CTP + H+ + 1,2-dianteisopentadecanoyl-sn-glycerol 3-phosphate (12-methyl-tetradecanoyl, anteiso-C15) → CDP-1,2-dianteisopentadecanoylglycerol (12-methyl-tetradecanoyl, anteiso-C15) + Diphosphate in the cytosol. anteisopentadecanoyl-phosphatidate cytidylyltransferase (EC 2.7.7.41), encoded by WP_000922422.1 or SEEE3407_RS43620.
- CDP-1,2-dianteisopentadecanoylglycerol (12-methyl-tetradecanoyl, anteiso-C15) + Glycerol 3-phosphate → CMP + H+ + Phosphatidylglycerophosphate (12-methyl-tetradecanoyl, anteiso-C15) in the cytosol. anteisopentadecanoyl-CDPdiacylglycerolsn-glycerol-3-phosphate 3-phosphatidyltransferase (EC 2.7.8.5), encoded by SEEE3407_RS36260 or WP_001160192.1.
- H2O + Phosphatidylglycerophosphate (12-methyl-tetradecanoyl, anteiso-C15) → Phosphatidylglycerol (12-methyl-tetradecanoyl, anteiso-C15) + phosphate in the cytosol. anteisopentadecanoyl-Phosphatidylglycerophosphate phosphohydrolase (EC 3.1.3.27), encoded by (WP_000154063.1 or SEEE3407_RS41245) or (WP_000948651.1 or SEEE3407_RS35025).
- CDP-1,2-dianteisopentadecanoylglycerol (12-methyl-tetradecanoyl, anteiso-C15) + L-serine → CMP + H+ + Phosphatidylserine (12-methyl-tetradecanoyl, anteiso-C15) in the cytosol. anteisopentadecanoyl-CDPdiacylglycerol-serine O-phosphatidyltransferase (EC 2.7.8.8), encoded by SEEE3407_RS27520.
- H+ + Phosphatidylserine (12-methyl-tetradecanoyl, anteiso-C15) → CO2 + Phosphatidylethanolamine (12-methyl-tetradecanoyl, anteiso-C15) in the cytosol. anteisopentadecanoyl-phosphatidylserine decarboxylase (EC 4.1.1.65), encoded by SEEE3407_RS29265.
- fa12coa,Anteiso-C17:0 CoA Anteisoheptadecanoyl-CoA + Glycerol 3-phosphate → 1-anteisoheptadecanoyl-sn-glycerol 3-phosphate (14-methyl-hexadecanoyl, anteiso-C17) + CoA in the cytosol. anteisoheptadecanoyl-glycerol-3-phosphate O-acyltransferase (EC 2.3.1.15), encoded by (SEEE3407_RS28735 or WP_001272784.1) or (SEEE3407_RS31415 and SEEE3407_RS45545).
- 1-anteisoheptadecanoyl-sn-glycerol 3-phosphate (14-methyl-hexadecanoyl, anteiso-C17) + fa12coa,Anteiso-C17:0 CoA Anteisoheptadecanoyl-CoA → CoA + 1,2-dianteisoheptadecanoyl-sn-glycerol 3-phosphate (14-methyl-hexadecanoyl, anteiso-C17) in the cytosol. anteisoheptadecanoyl-1-acylglycerol-3-phosphate O-acyltransferase (EC 2.3.1.51), encoded by SEEE3407_RS45380 or WP_000965730.1.
- CTP + H+ + 1,2-dianteisoheptadecanoyl-sn-glycerol 3-phosphate (14-methyl-hexadecanoyl, anteiso-C17) → CDP-1,2-dianteisoheptadecanoylglycerol (14-methyl-hexadecanoyl, anteiso-C17) + Diphosphate in the cytosol. anteisoheptadecanoyl-phosphatidate cytidylyltransferase (EC 2.7.7.41), encoded by WP_000922422.1 or SEEE3407_RS43620.
- CDP-1,2-dianteisoheptadecanoylglycerol (14-methyl-hexadecanoyl, anteiso-C17) + Glycerol 3-phosphate → CMP + H+ + Phosphatidylglycerophosphate (14-methyl-hexadecanoyl, anteiso-C17) in the cytosol. anteisoheptadecanoyl-CDPdiacylglycerolsn-glycerol-3-phosphate 3-phosphatidyltransferase (EC 2.7.8.5), encoded by SEEE3407_RS36260 or WP_001160192.1.
- H2O + Phosphatidylglycerophosphate (14-methyl-hexadecanoyl, anteiso-C17) → Phosphatidylglycerol (14-methyl-hexadecanoyl, anteiso-C17) + phosphate in the cytosol. anteisoheptadecanoyl-Phosphatidylglycerophosphate phosphohydrolase (EC 3.1.3.27), encoded by (WP_000154063.1 or SEEE3407_RS41245) or (SEEE3407_RS35025 or WP_000948651.1).
- CDP-1,2-dianteisoheptadecanoylglycerol (14-methyl-hexadecanoyl, anteiso-C17) + L-serine → CMP + H+ + Phosphatidylserine (14-methyl-hexadecanoyl, anteiso-C17) in the cytosol. anteisoheptadecanoyl-CDPdiacylglycerol-serine O-phosphatidyltransferase (EC 2.7.8.8), encoded by SEEE3407_RS27520.

Subsystem: Glycerophospholipid metabolism